Generated by homology with MetaCyc database (JunGeng/Microbiota-D3): thiamine salvage IV (yeast)
Organism: Roseburia inulinivorans DSM 16841
5 reactions and 3 genes.

1. hydroxyethylthiazole kinase, EC 2.7.1.50
   ATP + 5-(2-hydroxyethyl)-4-methylthiazole → ADP + H+ + 4-methyl-5-(2-phosphooxyethyl)thiazole  (system)
   Genes: thiM

2. TMP diphosphorylase;thiamine-phosphate diphosphorylase;thiamine monophosphate pyrophosphorylase;thiamine phosphate synthase, EC 2.5.1.3
   4-amino-2-methyl-5-(diphosphooxymethyl)pyrimidine + H+ + 4-methyl-5-(2-phosphooxyethyl)thiazole → diphosphate + thiamine phosphate  (system)
   Genes: thiE

3. thiamine pyrophosphokinase, EC 2.7.6.2
   ATP + thiamine → AMP + H+ + thiamine diphosphate  (system)
   Genes: LK408_RS00375

4. HMP kinase;4-amino-2-methyl-5-hydroxymethylpyrimidine kinase;hydroxymethylpyrimidine (HMP) kinase, EC 2.7.1.49
   ATP + 4-amino-2-methyl-5-pyrimidinemethanol → ADP + 4-amino-2-methyl-5-(phosphooxymethyl)pyrimidine + H+  (system)
   Genes: thiE

5. 4-amino-2-methyl-5-phosphomethylpyrimidine kinase;HMP-P kinase;4-amino-2-methyl-5-hydroxymethylpyrimidine phosphate kinase;hydroxymethylpyrimidine phosphate (HMP-P) kinase, EC 2.7.4.7
   4-amino-2-methyl-5-(phosphooxymethyl)pyrimidine + ATP → ADP + 4-amino-2-methyl-5-(diphosphooxymethyl)pyrimidine  (system)
   Genes: thiE

Genes: thiE, thiM, LK408_RS00375